One subsystem of SRR9274592.asm1 (Gibbons-Lab/2021_microbiome_course_data), a genome-scale metabolic model of an organism or community that the file does not name: 4 reactions and 7 genes.
The model file names no subsystems; reactions are grouped by the subsystem or pathway that their identifiers have in BiGG, VMH, KEGG or MetaCyc, so a group may be only a fragment of its pathway.

1. Fatty acid biosynthesis (n-C14:1)
   Dodecanoyl-ACP (n-C12:0ACP) + 2 H+ + Malonyl-[acyl-carrier protein] + NADPH => Acyl carrier protein + CO2 + H2O + NADP+ + Cis-tetradec-7-enoyl-[acyl-carrier protein] (n-C14:1)  (cytosol)
   Genes: (k141_146_10 and k141_148_51 and k141_22_6 and k141_43_33 and k141_57_26) or (k141_148_51 and k141_22_6 and k141_43_33 and k141_57_26 and k141_60_25)

2. B-ketoacyl synthetase (octadecanoate), EC 2.3.1.41
   Acetyl-CoA + 23 H+ + 8 Malonyl CoA + 16 NADPH => 8 CO2 + 9 CoA + 7 H2O + 16 NADP+ + Octadecanoate (n-C18:0)  (cytosol)
   Genes: (k141_148_51 and k141_25_38 and k141_57_26 and k141_60_25) or (k141_148_51 and k141_22_6 and k141_25_38 and k141_57_26 and k141_60_25)

3. B-ketoacyl synthetase (n-C18:1)
   Acetyl-CoA + 22 H+ + 8 Malonyl CoA + 15 NADPH => 8 CO2 + 9 CoA + 7 H2O + 15 NADP+ + Octadecenoate (n-C18:1)  (cytosol)
   Genes: (k141_148_51 and k141_25_38 and k141_57_26 and k141_60_25) or (k141_148_51 and k141_22_6 and k141_25_38 and k141_57_26 and k141_60_25)

4. B-ketoacyl synthetase (n-C16:1)
   Acetyl-CoA + 19 H+ + 7 Malonyl CoA + 13 NADPH => 7 CO2 + 8 CoA + 6 H2O + Hexadecenoate (n-C16:1) + 13 NADP+  (cytosol)
   Genes: (k141_148_51 and k141_25_38 and k141_57_26 and k141_60_25) or (k141_148_51 and k141_22_6 and k141_25_38 and k141_57_26 and k141_60_25)

Subsystem: Fatty acid synthesis